Retinol metabolism in Haemophilus influenzae (strain PittEE)
Subsystem of Path2Models BMID000000142048, a genome-scale metabolic model of Haemophilus influenzae (strain PittEE). It holds 2 reactions and 1 gene.
The model assigns no subsystems; reactions are grouped by the KEGG pathway of their KEGG reaction, so a group may be only a fragment of its pathway. Arrows are two-way because the pipeline did not curate directions.

reaction | equation | compartment | EC | gene rule | PMID
MNXR4592_i: retinol:NAD+ oxidoreductase | H(+) + NADH(2-) + retinal ⇌ all-trans-retinol + NAD(+) | intracellular | 1.1.1.1, 1.1.1.105 | CGSHiEE_02335 | -
MNXR4593_i: retinol: NADP+ oxidoreductase | H(+) + retinal + NADPH ⇌ all-trans-retinol + NADP(+) | intracellular | 1.1.1.-, 1.1.1.105, 1.1.1.300 | CGSHiEE_02335 | -